A KEGG organism pathway
Organism: Burkholderia gladioli BSR3 (Prokaryotes > Bacteria > Betaproteobacteria > Burkholderia)
Genes are placed on KEGG's reference pathway by orthology. The organism may not use every step.
Only part of this genome's gene assignments is listed here.

Reactions
L-Methionine => S-Adenosyl-L-methionine. Orthophosphate + Diphosphate + S-Adenosyl-L-methionine <=> ATP + L-Methionine + H2O (R00177, EC 2.5.1.6). Catalysed by S-adenosylmethionine synthetase: bgla_1g37870.
cis-beta-D-Glucosyl-2-hydroxycinnamate => cis-2-Hydroxycinnamate. cis-beta-D-Glucosyl-2-hydroxycinnamate + H2O <=> cis-2-Hydroxycinnamate + D-Glucose (R04998, EC 3.2.1.21). Catalysed by beta-glucosidase: bgla_2g25910.

This pathway is Biosynthesis of various plant secondary metabolites - Burkholderia gladioli BSR3.
KEGG pathway bgd00999
Class: Metabolism > Biosynthesis of other secondary metabolites
